One subsystem of EMBL GEMs Ruminococcus torques ATCC 27756, a genome-scale metabolic model of Ruminococcus torques ATCC 27756: 3 reactions and 3 genes.
The model file names no subsystems; reactions are grouped by the subsystem or pathway that their identifiers have in BiGG, VMH, KEGG or MetaCyc, so a group may be only a fragment of its pathway.

reaction | equation | compartment | EC | gene rule | PMID
Adenylate kinase (Inorganic triphosphate) | AMP + Inorganic triphosphate <=> ADP + Diphosphate | cytosol | 2.7.4.3 | WP_044929484.1 | -
CTP synthase  NH3 | ATP + Ammonium + UTP => ADP + CTP + 2 H+ + Phosphate | cytosol | 6.3.4.2 | WP_004845345.1 | -
5-Methylcytosine aminohydrolase | H+ + H2O + 5-Methylcytosine <=> Ammonium + Thymine | cytosol | 3.5.4.1 | WP_004848523.1 | -

Genes: WP_044929484.1, WP_004845345.1, WP_004848523.1

Subsystem: Nucleotide Metabolism